One subsystem of BT (mendessoares/MMinte), a genome-scale metabolic model of Bacteroides thetaiotaomicron VPI-5482: 12 reactions and 17 genes.
The model file names no subsystems; reactions are grouped by the subsystem or pathway that their identifiers have in BiGG, VMH, KEGG or MetaCyc, so a group may be only a fragment of its pathway.

- Citrate ⇌ acon-C + H2O in the cytosol. aconitase (half-reaction A, Citrate hydro-lyase) (EC 4.2.1.3), encoded by BT_2072.
- acon-C + H2O ⇌ Isocitrate in the cytosol. aconitase (half-reaction B, Isocitrate hydro-lyase) (EC 4.2.1.3), encoded by BT_2072.
- Isocitrate + NADP+ ⇌ 2-Oxoglutarate + CO2 + NADPH in the cytosol. isocitrate dehydrogenase (NADP) (EC 1.1.1.42), encoded by BT_2071.
- 2-Oxoglutarate + CoA + 2 Ferredoxin (oxidized) 2[4Fe-4S] ⇌ CO2 + 2 Ferredoxin (reduced) 2[4Fe-4S] + H+ + Succinyl-CoA in the cytosol. 2-oxoglutarate synthase (reversible), encoded by (BT_0329 and BT_0330 and BT_0331 and BT_0333) or (BT_2836 and BT_2837).
- ATP C10H12N5O13P3 + CoA + Succinate ⇌ ADP C10H12N5O10P2 + Phosphate + Succinyl-CoA in the cytosol. succinyl-CoA synthetase (ADP-forming) (EC 6.2.1.5), encoded by BT_0787 and BT_0788.
- Acetyl-CoA + H2O + Oxaloacetate → Citrate + CoA + H+ in the cytosol. citrate synthase (EC 2.3.3.1, 2.3.3.16, 2.3.3.3), encoded by BT_2070.
- Fumarate + Menaquinol 8 → Menaquinone 8 + Succinate in the cytosol. fumarate reductase, encoded by BT_3054 and BT_3055.
- FAD + Succinate ⇌ FADH2 + Fumarate in the cytosol. succinate dehydrogenase (EC 1.3.5.1), encoded by BT_3054 and BT_3055.
- 2-Demethylmenaquinol 8 + Fumarate → 2-Demethylmenaquinone 8 + Succinate in the cytosol. fumarate reductase (EC 1.3.99.1), encoded by BT_3054 and BT_3055.
- Fumarate + H2O ⇌ mal-L in the cytosol. fumarase (EC 4.2.1.2), encoded by BT_2256.
- mal-L + NAD+ ⇌ H+ + NADH + Oxaloacetate in the cytosol. malate dehydrogenase (EC 1.1.1.299, 1.1.1.37), encoded by BT_2510 or BT_3911.
- ATP C10H12N5O13P3 + Oxaloacetate ⇌ ADP C10H12N5O10P2 + CO2 + Phosphoenolpyruvate in the cytosol. phosphoenolpyruvate carboxykinase, encoded by BT_2790.

Genes: BT_2072, BT_2070, BT_3054, BT_3055, BT_2256, BT_2071, BT_2510, BT_3911, BT_0329, BT_0330, BT_0331, BT_0333, BT_2836, BT_2837, BT_2790, BT_0787, BT_0788

Subsystem: Citric Acid Cycle